Model Exported from COBRA Toolbox (emilpaulitz/PCM): Water-water cycle (part 3 of 47)
Organism: an organism or community that the file does not name
1231 reactions and 67 genes.

91. Mehler reaction, oxygen reduction from PSI (O2redPSI_h_EXP_14), EC 1.97.1.12
   O2, oxygen + Reduced ferredoxin + 0.00779213 prot_G00015 + 0.0145033 prot_G00082 + 0.00905254 prot_G00140 + 0.0101651 prot_G00275 + 0.0110078 prot_G00433 + 0.00904034 prot_G00725 + 0.0137037 prot_G01061 + 0.00888745 prot_G01092 + 0.01352 prot_G01126 + 0.0110085 prot_G01484 + 0.0496691 prot_G01578 + 0.0500043 prot_G01687 + 0.00296727 prot_P56768 + 0.00359532 prot_P56769 + 0.00648722 prot_P62090 -> Oxidized ferredoxin + Superoxide  (chloroplast)
   Genes: ATSah_0_CG10500 and ATSah_0_CG10590 and ATSah_0_1G17180 and ATSah_0_1G37070 and ATSah_0_1G37990 and ATSah_0_1G50100 and ATSah_0_2G46910 and ATSah_0_3G25290 and ATSah_0_4G13720 and ATSah_0_4G20600 and ATSah_0_4G37200 and ATSah_0_5G62160 and AtCg00510 and AtCg00630 and AtCg01060

92. photosystem I (PSI_h_EXP_14), EC 1.97.1.12
   Oxidized ferredoxin + Photon + Reduced plastocyanin + 0.00779213 prot_G00015 + 0.0145033 prot_G00082 + 0.00905254 prot_G00140 + 0.0101651 prot_G00275 + 0.0110078 prot_G00433 + 0.00904034 prot_G00725 + 0.0137037 prot_G01061 + 0.00888745 prot_G01092 + 0.01352 prot_G01126 + 0.0110085 prot_G01484 + 0.0496691 prot_G01578 + 0.0500043 prot_G01687 + 0.00296727 prot_P56768 + 0.00359532 prot_P56769 + 0.00648722 prot_P62090 -> Reduced ferredoxin + Oxidized plastocyanin  (chloroplast)
   Genes: ATSah_0_CG10500 and ATSah_0_CG10590 and ATSah_0_1G17180 and ATSah_0_1G37070 and ATSah_0_1G37990 and ATSah_0_1G50100 and ATSah_0_2G46910 and ATSah_0_3G25290 and ATSah_0_4G13720 and ATSah_0_4G20600 and ATSah_0_4G37200 and ATSah_0_5G62160 and AtCg00510 and AtCg00630 and AtCg01060
   KEGG R09542; MetaNetX MNXR112961

93. Mehler reaction, oxygen reduction from PSI (O2redPSI_h_EXP_140), EC 1.97.1.12
   O2, oxygen + Reduced ferredoxin + 0.00779213 prot_G00015 + 0.00908125 prot_G00019 + 0.0145033 prot_G00082 + 0.00905254 prot_G00140 + 0.0133628 prot_G00189 + 0.0101651 prot_G00275 + 0.0110078 prot_G00433 + 0.00900086 prot_G00580 + 0.0137037 prot_G01061 + 0.0110085 prot_G01484 + 0.0500043 prot_G01580 + 0.0496691 prot_G01653 + 0.00296727 prot_P56768 + 0.00359532 prot_P56769 + 0.00648722 prot_P62090 -> Oxidized ferredoxin + Superoxide  (chloroplast)
   Genes: ATSah_0_CG10680 and ATSah_0_CG10690 and ATSah_0_1G12040 and ATSah_0_1G17180 and ATSah_0_1G37070 and ATSah_0_1G37990 and ATSah_0_1G47530 and ATSah_0_1G50100 and ATSah_0_2G21460 and ATSah_0_2G46910 and ATSah_0_4G20600 and ATSah_0_5G62160 and AtCg00510 and AtCg00630 and AtCg01060

94. photosystem I (PSI_h_EXP_140), EC 1.97.1.12
   Oxidized ferredoxin + Photon + Reduced plastocyanin + 0.00779213 prot_G00015 + 0.00908125 prot_G00019 + 0.0145033 prot_G00082 + 0.00905254 prot_G00140 + 0.0133628 prot_G00189 + 0.0101651 prot_G00275 + 0.0110078 prot_G00433 + 0.00900086 prot_G00580 + 0.0137037 prot_G01061 + 0.0110085 prot_G01484 + 0.0500043 prot_G01580 + 0.0496691 prot_G01653 + 0.00296727 prot_P56768 + 0.00359532 prot_P56769 + 0.00648722 prot_P62090 -> Reduced ferredoxin + Oxidized plastocyanin  (chloroplast)
   Genes: ATSah_0_CG10680 and ATSah_0_CG10690 and ATSah_0_1G12040 and ATSah_0_1G17180 and ATSah_0_1G37070 and ATSah_0_1G37990 and ATSah_0_1G47530 and ATSah_0_1G50100 and ATSah_0_2G21460 and ATSah_0_2G46910 and ATSah_0_4G20600 and ATSah_0_5G62160 and AtCg00510 and AtCg00630 and AtCg01060
   KEGG R09542; MetaNetX MNXR112961

95. Mehler reaction, oxygen reduction from PSI (O2redPSI_h_EXP_141), EC 1.97.1.12
   O2, oxygen + Reduced ferredoxin + 0.00779213 prot_G00015 + 0.00908125 prot_G00019 + 0.0145033 prot_G00082 + 0.00905254 prot_G00140 + 0.0133628 prot_G00189 + 0.0101651 prot_G00275 + 0.0110078 prot_G00433 + 0.00900086 prot_G00580 + 0.0137037 prot_G01061 + 0.0110085 prot_G01484 + 0.0496691 prot_G01653 + 0.0500043 prot_G01688 + 0.00296727 prot_P56768 + 0.00359532 prot_P56769 + 0.00648722 prot_P62090 -> Oxidized ferredoxin + Superoxide  (chloroplast)
   Genes: ATSah_0_CG10650 and ATSah_0_CG10680 and ATSah_0_1G12040 and ATSah_0_1G17180 and ATSah_0_1G37070 and ATSah_0_1G37990 and ATSah_0_1G47530 and ATSah_0_1G50100 and ATSah_0_2G21460 and ATSah_0_2G46910 and ATSah_0_4G20600 and ATSah_0_5G62160 and AtCg00510 and AtCg00630 and AtCg01060

96. photosystem I (PSI_h_EXP_141), EC 1.97.1.12
   Oxidized ferredoxin + Photon + Reduced plastocyanin + 0.00779213 prot_G00015 + 0.00908125 prot_G00019 + 0.0145033 prot_G00082 + 0.00905254 prot_G00140 + 0.0133628 prot_G00189 + 0.0101651 prot_G00275 + 0.0110078 prot_G00433 + 0.00900086 prot_G00580 + 0.0137037 prot_G01061 + 0.0110085 prot_G01484 + 0.0496691 prot_G01653 + 0.0500043 prot_G01688 + 0.00296727 prot_P56768 + 0.00359532 prot_P56769 + 0.00648722 prot_P62090 -> Reduced ferredoxin + Oxidized plastocyanin  (chloroplast)
   Genes: ATSah_0_CG10650 and ATSah_0_CG10680 and ATSah_0_1G12040 and ATSah_0_1G17180 and ATSah_0_1G37070 and ATSah_0_1G37990 and ATSah_0_1G47530 and ATSah_0_1G50100 and ATSah_0_2G21460 and ATSah_0_2G46910 and ATSah_0_4G20600 and ATSah_0_5G62160 and AtCg00510 and AtCg00630 and AtCg01060
   KEGG R09542; MetaNetX MNXR112961

97. Mehler reaction, oxygen reduction from PSI (O2redPSI_h_EXP_142), EC 1.97.1.12
   O2, oxygen + Reduced ferredoxin + 0.00779213 prot_G00015 + 0.00908125 prot_G00019 + 0.0145033 prot_G00082 + 0.00905254 prot_G00140 + 0.0133628 prot_G00189 + 0.0101651 prot_G00275 + 0.0110078 prot_G00433 + 0.00900086 prot_G00580 + 0.0137037 prot_G01061 + 0.0110085 prot_G01484 + 0.0500043 prot_G01580 + 0.0496691 prot_G01676 + 0.00296727 prot_P56768 + 0.00359532 prot_P56769 + 0.00648722 prot_P62090 -> Oxidized ferredoxin + Superoxide  (chloroplast)
   Genes: ATSah_0_CG10640 and ATSah_0_CG10690 and ATSah_0_1G12040 and ATSah_0_1G17180 and ATSah_0_1G37070 and ATSah_0_1G37990 and ATSah_0_1G47530 and ATSah_0_1G50100 and ATSah_0_2G21460 and ATSah_0_2G46910 and ATSah_0_4G20600 and ATSah_0_5G62160 and AtCg00510 and AtCg00630 and AtCg01060

98. photosystem I (PSI_h_EXP_142), EC 1.97.1.12
   Oxidized ferredoxin + Photon + Reduced plastocyanin + 0.00779213 prot_G00015 + 0.00908125 prot_G00019 + 0.0145033 prot_G00082 + 0.00905254 prot_G00140 + 0.0133628 prot_G00189 + 0.0101651 prot_G00275 + 0.0110078 prot_G00433 + 0.00900086 prot_G00580 + 0.0137037 prot_G01061 + 0.0110085 prot_G01484 + 0.0500043 prot_G01580 + 0.0496691 prot_G01676 + 0.00296727 prot_P56768 + 0.00359532 prot_P56769 + 0.00648722 prot_P62090 -> Reduced ferredoxin + Oxidized plastocyanin  (chloroplast)
   Genes: ATSah_0_CG10640 and ATSah_0_CG10690 and ATSah_0_1G12040 and ATSah_0_1G17180 and ATSah_0_1G37070 and ATSah_0_1G37990 and ATSah_0_1G47530 and ATSah_0_1G50100 and ATSah_0_2G21460 and ATSah_0_2G46910 and ATSah_0_4G20600 and ATSah_0_5G62160 and AtCg00510 and AtCg00630 and AtCg01060
   KEGG R09542; MetaNetX MNXR112961

99. Mehler reaction, oxygen reduction from PSI (O2redPSI_h_EXP_143), EC 1.97.1.12
   O2, oxygen + Reduced ferredoxin + 0.00779213 prot_G00015 + 0.00908125 prot_G00019 + 0.0145033 prot_G00082 + 0.00905254 prot_G00140 + 0.0133628 prot_G00189 + 0.0101651 prot_G00275 + 0.0110078 prot_G00433 + 0.00900086 prot_G00580 + 0.0137037 prot_G01061 + 0.0110085 prot_G01484 + 0.0496691 prot_G01676 + 0.0500043 prot_G01688 + 0.00296727 prot_P56768 + 0.00359532 prot_P56769 + 0.00648722 prot_P62090 -> Oxidized ferredoxin + Superoxide  (chloroplast)
   Genes: ATSah_0_CG10640 and ATSah_0_CG10650 and ATSah_0_1G12040 and ATSah_0_1G17180 and ATSah_0_1G37070 and ATSah_0_1G37990 and ATSah_0_1G47530 and ATSah_0_1G50100 and ATSah_0_2G21460 and ATSah_0_2G46910 and ATSah_0_4G20600 and ATSah_0_5G62160 and AtCg00510 and AtCg00630 and AtCg01060

100. photosystem I (PSI_h_EXP_143), EC 1.97.1.12
   Oxidized ferredoxin + Photon + Reduced plastocyanin + 0.00779213 prot_G00015 + 0.00908125 prot_G00019 + 0.0145033 prot_G00082 + 0.00905254 prot_G00140 + 0.0133628 prot_G00189 + 0.0101651 prot_G00275 + 0.0110078 prot_G00433 + 0.00900086 prot_G00580 + 0.0137037 prot_G01061 + 0.0110085 prot_G01484 + 0.0496691 prot_G01676 + 0.0500043 prot_G01688 + 0.00296727 prot_P56768 + 0.00359532 prot_P56769 + 0.00648722 prot_P62090 -> Reduced ferredoxin + Oxidized plastocyanin  (chloroplast)
   Genes: ATSah_0_CG10640 and ATSah_0_CG10650 and ATSah_0_1G12040 and ATSah_0_1G17180 and ATSah_0_1G37070 and ATSah_0_1G37990 and ATSah_0_1G47530 and ATSah_0_1G50100 and ATSah_0_2G21460 and ATSah_0_2G46910 and ATSah_0_4G20600 and ATSah_0_5G62160 and AtCg00510 and AtCg00630 and AtCg01060
   KEGG R09542; MetaNetX MNXR112961

101. Mehler reaction, oxygen reduction from PSI (O2redPSI_h_EXP_144), EC 1.97.1.12
   O2, oxygen + Reduced ferredoxin + 0.00779213 prot_G00015 + 0.00908125 prot_G00019 + 0.0145033 prot_G00082 + 0.00905254 prot_G00140 + 0.0133628 prot_G00189 + 0.0101651 prot_G00275 + 0.0110078 prot_G00433 + 0.00900086 prot_G00580 + 0.0137037 prot_G01061 + 0.0110085 prot_G01484 + 0.0496691 prot_G01653 + 0.0500043 prot_G01687 + 0.00296727 prot_P56768 + 0.00359532 prot_P56769 + 0.00648722 prot_P62090 -> Oxidized ferredoxin + Superoxide  (chloroplast)
   Genes: ATSah_0_CG10590 and ATSah_0_CG10680 and ATSah_0_1G12040 and ATSah_0_1G17180 and ATSah_0_1G37070 and ATSah_0_1G37990 and ATSah_0_1G47530 and ATSah_0_1G50100 and ATSah_0_2G21460 and ATSah_0_2G46910 and ATSah_0_4G20600 and ATSah_0_5G62160 and AtCg00510 and AtCg00630 and AtCg01060

102. photosystem I (PSI_h_EXP_144), EC 1.97.1.12
   Oxidized ferredoxin + Photon + Reduced plastocyanin + 0.00779213 prot_G00015 + 0.00908125 prot_G00019 + 0.0145033 prot_G00082 + 0.00905254 prot_G00140 + 0.0133628 prot_G00189 + 0.0101651 prot_G00275 + 0.0110078 prot_G00433 + 0.00900086 prot_G00580 + 0.0137037 prot_G01061 + 0.0110085 prot_G01484 + 0.0496691 prot_G01653 + 0.0500043 prot_G01687 + 0.00296727 prot_P56768 + 0.00359532 prot_P56769 + 0.00648722 prot_P62090 -> Reduced ferredoxin + Oxidized plastocyanin  (chloroplast)
   Genes: ATSah_0_CG10590 and ATSah_0_CG10680 and ATSah_0_1G12040 and ATSah_0_1G17180 and ATSah_0_1G37070 and ATSah_0_1G37990 and ATSah_0_1G47530 and ATSah_0_1G50100 and ATSah_0_2G21460 and ATSah_0_2G46910 and ATSah_0_4G20600 and ATSah_0_5G62160 and AtCg00510 and AtCg00630 and AtCg01060
   KEGG R09542; MetaNetX MNXR112961

103. Mehler reaction, oxygen reduction from PSI (O2redPSI_h_EXP_145), EC 1.97.1.12
   O2, oxygen + Reduced ferredoxin + 0.00779213 prot_G00015 + 0.00908125 prot_G00019 + 0.0145033 prot_G00082 + 0.00905254 prot_G00140 + 0.0133628 prot_G00189 + 0.0101651 prot_G00275 + 0.0110078 prot_G00433 + 0.00900086 prot_G00580 + 0.0137037 prot_G01061 + 0.0110085 prot_G01484 + 0.0500043 prot_G01580 + 0.0496691 prot_G01728 + 0.00296727 prot_P56768 + 0.00359532 prot_P56769 + 0.00648722 prot_P62090 -> Oxidized ferredoxin + Superoxide  (chloroplast)
   Genes: ATSah_0_CG10580 and ATSah_0_CG10690 and ATSah_0_1G12040 and ATSah_0_1G17180 and ATSah_0_1G37070 and ATSah_0_1G37990 and ATSah_0_1G47530 and ATSah_0_1G50100 and ATSah_0_2G21460 and ATSah_0_2G46910 and ATSah_0_4G20600 and ATSah_0_5G62160 and AtCg00510 and AtCg00630 and AtCg01060

104. photosystem I (PSI_h_EXP_145), EC 1.97.1.12
   Oxidized ferredoxin + Photon + Reduced plastocyanin + 0.00779213 prot_G00015 + 0.00908125 prot_G00019 + 0.0145033 prot_G00082 + 0.00905254 prot_G00140 + 0.0133628 prot_G00189 + 0.0101651 prot_G00275 + 0.0110078 prot_G00433 + 0.00900086 prot_G00580 + 0.0137037 prot_G01061 + 0.0110085 prot_G01484 + 0.0500043 prot_G01580 + 0.0496691 prot_G01728 + 0.00296727 prot_P56768 + 0.00359532 prot_P56769 + 0.00648722 prot_P62090 -> Reduced ferredoxin + Oxidized plastocyanin  (chloroplast)
   Genes: ATSah_0_CG10580 and ATSah_0_CG10690 and ATSah_0_1G12040 and ATSah_0_1G17180 and ATSah_0_1G37070 and ATSah_0_1G37990 and ATSah_0_1G47530 and ATSah_0_1G50100 and ATSah_0_2G21460 and ATSah_0_2G46910 and ATSah_0_4G20600 and ATSah_0_5G62160 and AtCg00510 and AtCg00630 and AtCg01060
   KEGG R09542; MetaNetX MNXR112961

105. Mehler reaction, oxygen reduction from PSI (O2redPSI_h_EXP_146), EC 1.97.1.12
   O2, oxygen + Reduced ferredoxin + 0.00779213 prot_G00015 + 0.00908125 prot_G00019 + 0.0145033 prot_G00082 + 0.00905254 prot_G00140 + 0.0133628 prot_G00189 + 0.0101651 prot_G00275 + 0.0110078 prot_G00433 + 0.00900086 prot_G00580 + 0.0137037 prot_G01061 + 0.0110085 prot_G01484 + 0.0496691 prot_G01676 + 0.0500043 prot_G01687 + 0.00296727 prot_P56768 + 0.00359532 prot_P56769 + 0.00648722 prot_P62090 -> Oxidized ferredoxin + Superoxide  (chloroplast)
   Genes: ATSah_0_CG10590 and ATSah_0_CG10640 and ATSah_0_1G12040 and ATSah_0_1G17180 and ATSah_0_1G37070 and ATSah_0_1G37990 and ATSah_0_1G47530 and ATSah_0_1G50100 and ATSah_0_2G21460 and ATSah_0_2G46910 and ATSah_0_4G20600 and ATSah_0_5G62160 and AtCg00510 and AtCg00630 and AtCg01060

106. photosystem I (PSI_h_EXP_146), EC 1.97.1.12
   Oxidized ferredoxin + Photon + Reduced plastocyanin + 0.00779213 prot_G00015 + 0.00908125 prot_G00019 + 0.0145033 prot_G00082 + 0.00905254 prot_G00140 + 0.0133628 prot_G00189 + 0.0101651 prot_G00275 + 0.0110078 prot_G00433 + 0.00900086 prot_G00580 + 0.0137037 prot_G01061 + 0.0110085 prot_G01484 + 0.0496691 prot_G01676 + 0.0500043 prot_G01687 + 0.00296727 prot_P56768 + 0.00359532 prot_P56769 + 0.00648722 prot_P62090 -> Reduced ferredoxin + Oxidized plastocyanin  (chloroplast)
   Genes: ATSah_0_CG10590 and ATSah_0_CG10640 and ATSah_0_1G12040 and ATSah_0_1G17180 and ATSah_0_1G37070 and ATSah_0_1G37990 and ATSah_0_1G47530 and ATSah_0_1G50100 and ATSah_0_2G21460 and ATSah_0_2G46910 and ATSah_0_4G20600 and ATSah_0_5G62160 and AtCg00510 and AtCg00630 and AtCg01060
   KEGG R09542; MetaNetX MNXR112961

107. Mehler reaction, oxygen reduction from PSI (O2redPSI_h_EXP_147), EC 1.97.1.12
   O2, oxygen + Reduced ferredoxin + 0.00779213 prot_G00015 + 0.00908125 prot_G00019 + 0.0145033 prot_G00082 + 0.00905254 prot_G00140 + 0.0133628 prot_G00189 + 0.0101651 prot_G00275 + 0.0110078 prot_G00433 + 0.00900086 prot_G00580 + 0.0137037 prot_G01061 + 0.0110085 prot_G01484 + 0.0500043 prot_G01688 + 0.0496691 prot_G01728 + 0.00296727 prot_P56768 + 0.00359532 prot_P56769 + 0.00648722 prot_P62090 -> Oxidized ferredoxin + Superoxide  (chloroplast)
   Genes: ATSah_0_CG10580 and ATSah_0_CG10650 and ATSah_0_1G12040 and ATSah_0_1G17180 and ATSah_0_1G37070 and ATSah_0_1G37990 and ATSah_0_1G47530 and ATSah_0_1G50100 and ATSah_0_2G21460 and ATSah_0_2G46910 and ATSah_0_4G20600 and ATSah_0_5G62160 and AtCg00510 and AtCg00630 and AtCg01060

108. photosystem I (PSI_h_EXP_147), EC 1.97.1.12
   Oxidized ferredoxin + Photon + Reduced plastocyanin + 0.00779213 prot_G00015 + 0.00908125 prot_G00019 + 0.0145033 prot_G00082 + 0.00905254 prot_G00140 + 0.0133628 prot_G00189 + 0.0101651 prot_G00275 + 0.0110078 prot_G00433 + 0.00900086 prot_G00580 + 0.0137037 prot_G01061 + 0.0110085 prot_G01484 + 0.0500043 prot_G01688 + 0.0496691 prot_G01728 + 0.00296727 prot_P56768 + 0.00359532 prot_P56769 + 0.00648722 prot_P62090 -> Reduced ferredoxin + Oxidized plastocyanin  (chloroplast)
   Genes: ATSah_0_CG10580 and ATSah_0_CG10650 and ATSah_0_1G12040 and ATSah_0_1G17180 and ATSah_0_1G37070 and ATSah_0_1G37990 and ATSah_0_1G47530 and ATSah_0_1G50100 and ATSah_0_2G21460 and ATSah_0_2G46910 and ATSah_0_4G20600 and ATSah_0_5G62160 and AtCg00510 and AtCg00630 and AtCg01060
   KEGG R09542; MetaNetX MNXR112961

109. Mehler reaction, oxygen reduction from PSI (O2redPSI_h_EXP_148), EC 1.97.1.12
   O2, oxygen + Reduced ferredoxin + 0.00779213 prot_G00015 + 0.00908125 prot_G00019 + 0.0145033 prot_G00082 + 0.00905254 prot_G00140 + 0.0133628 prot_G00189 + 0.0101651 prot_G00275 + 0.0110078 prot_G00433 + 0.00900086 prot_G00580 + 0.0137037 prot_G01061 + 0.0110085 prot_G01484 + 0.0496691 prot_G01653 + 0.0500043 prot_G01671 + 0.00296727 prot_P56768 + 0.00359532 prot_P56769 + 0.00648722 prot_P62090 -> Oxidized ferredoxin + Superoxide  (chloroplast)
   Genes: ATSah_0_CG10510 and ATSah_0_CG10680 and ATSah_0_1G12040 and ATSah_0_1G17180 and ATSah_0_1G37070 and ATSah_0_1G37990 and ATSah_0_1G47530 and ATSah_0_1G50100 and ATSah_0_2G21460 and ATSah_0_2G46910 and ATSah_0_4G20600 and ATSah_0_5G62160 and AtCg00510 and AtCg00630 and AtCg01060

110. photosystem I (PSI_h_EXP_148), EC 1.97.1.12
   Oxidized ferredoxin + Photon + Reduced plastocyanin + 0.00779213 prot_G00015 + 0.00908125 prot_G00019 + 0.0145033 prot_G00082 + 0.00905254 prot_G00140 + 0.0133628 prot_G00189 + 0.0101651 prot_G00275 + 0.0110078 prot_G00433 + 0.00900086 prot_G00580 + 0.0137037 prot_G01061 + 0.0110085 prot_G01484 + 0.0496691 prot_G01653 + 0.0500043 prot_G01671 + 0.00296727 prot_P56768 + 0.00359532 prot_P56769 + 0.00648722 prot_P62090 -> Reduced ferredoxin + Oxidized plastocyanin  (chloroplast)
   Genes: ATSah_0_CG10510 and ATSah_0_CG10680 and ATSah_0_1G12040 and ATSah_0_1G17180 and ATSah_0_1G37070 and ATSah_0_1G37990 and ATSah_0_1G47530 and ATSah_0_1G50100 and ATSah_0_2G21460 and ATSah_0_2G46910 and ATSah_0_4G20600 and ATSah_0_5G62160 and AtCg00510 and AtCg00630 and AtCg01060
   KEGG R09542; MetaNetX MNXR112961

111. Mehler reaction, oxygen reduction from PSI (O2redPSI_h_EXP_149), EC 1.97.1.12
   O2, oxygen + Reduced ferredoxin + 0.00779213 prot_G00015 + 0.00908125 prot_G00019 + 0.0145033 prot_G00082 + 0.00905254 prot_G00140 + 0.0133628 prot_G00189 + 0.0101651 prot_G00275 + 0.0110078 prot_G00433 + 0.00900086 prot_G00580 + 0.0137037 prot_G01061 + 0.0110085 prot_G01484 + 0.0496691 prot_G01578 + 0.0500043 prot_G01580 + 0.00296727 prot_P56768 + 0.00359532 prot_P56769 + 0.00648722 prot_P62090 -> Oxidized ferredoxin + Superoxide  (chloroplast)
   Genes: ATSah_0_CG10500 and ATSah_0_CG10690 and ATSah_0_1G12040 and ATSah_0_1G17180 and ATSah_0_1G37070 and ATSah_0_1G37990 and ATSah_0_1G47530 and ATSah_0_1G50100 and ATSah_0_2G21460 and ATSah_0_2G46910 and ATSah_0_4G20600 and ATSah_0_5G62160 and AtCg00510 and AtCg00630 and AtCg01060

112. photosystem I (PSI_h_EXP_149), EC 1.97.1.12
   Oxidized ferredoxin + Photon + Reduced plastocyanin + 0.00779213 prot_G00015 + 0.00908125 prot_G00019 + 0.0145033 prot_G00082 + 0.00905254 prot_G00140 + 0.0133628 prot_G00189 + 0.0101651 prot_G00275 + 0.0110078 prot_G00433 + 0.00900086 prot_G00580 + 0.0137037 prot_G01061 + 0.0110085 prot_G01484 + 0.0496691 prot_G01578 + 0.0500043 prot_G01580 + 0.00296727 prot_P56768 + 0.00359532 prot_P56769 + 0.00648722 prot_P62090 -> Reduced ferredoxin + Oxidized plastocyanin  (chloroplast)
   Genes: ATSah_0_CG10500 and ATSah_0_CG10690 and ATSah_0_1G12040 and ATSah_0_1G17180 and ATSah_0_1G37070 and ATSah_0_1G37990 and ATSah_0_1G47530 and ATSah_0_1G50100 and ATSah_0_2G21460 and ATSah_0_2G46910 and ATSah_0_4G20600 and ATSah_0_5G62160 and AtCg00510 and AtCg00630 and AtCg01060
   KEGG R09542; MetaNetX MNXR112961

113. Mehler reaction, oxygen reduction from PSI (O2redPSI_h_EXP_15), EC 1.97.1.12
   O2, oxygen + Reduced ferredoxin + 0.00779213 prot_G00015 + 0.0145033 prot_G00082 + 0.00905254 prot_G00140 + 0.0101651 prot_G00275 + 0.0110078 prot_G00433 + 0.00904034 prot_G00725 + 0.0137037 prot_G01061 + 0.00888745 prot_G01092 + 0.01352 prot_G01126 + 0.0110085 prot_G01484 + 0.0496691 prot_G01578 + 0.0500043 prot_G01671 + 0.00296727 prot_P56768 + 0.00359532 prot_P56769 + 0.00648722 prot_P62090 -> Oxidized ferredoxin + Superoxide  (chloroplast)
   Genes: ATSah_0_CG10500 and ATSah_0_CG10510 and ATSah_0_1G17180 and ATSah_0_1G37070 and ATSah_0_1G37990 and ATSah_0_1G50100 and ATSah_0_2G46910 and ATSah_0_3G25290 and ATSah_0_4G13720 and ATSah_0_4G20600 and ATSah_0_4G37200 and ATSah_0_5G62160 and AtCg00510 and AtCg00630 and AtCg01060

114. photosystem I (PSI_h_EXP_15), EC 1.97.1.12
   Oxidized ferredoxin + Photon + Reduced plastocyanin + 0.00779213 prot_G00015 + 0.0145033 prot_G00082 + 0.00905254 prot_G00140 + 0.0101651 prot_G00275 + 0.0110078 prot_G00433 + 0.00904034 prot_G00725 + 0.0137037 prot_G01061 + 0.00888745 prot_G01092 + 0.01352 prot_G01126 + 0.0110085 prot_G01484 + 0.0496691 prot_G01578 + 0.0500043 prot_G01671 + 0.00296727 prot_P56768 + 0.00359532 prot_P56769 + 0.00648722 prot_P62090 -> Reduced ferredoxin + Oxidized plastocyanin  (chloroplast)
   Genes: ATSah_0_CG10500 and ATSah_0_CG10510 and ATSah_0_1G17180 and ATSah_0_1G37070 and ATSah_0_1G37990 and ATSah_0_1G50100 and ATSah_0_2G46910 and ATSah_0_3G25290 and ATSah_0_4G13720 and ATSah_0_4G20600 and ATSah_0_4G37200 and ATSah_0_5G62160 and AtCg00510 and AtCg00630 and AtCg01060
   KEGG R09542; MetaNetX MNXR112961

115. Mehler reaction, oxygen reduction from PSI (O2redPSI_h_EXP_150), EC 1.97.1.12
   O2, oxygen + Reduced ferredoxin + 0.00779213 prot_G00015 + 0.00908125 prot_G00019 + 0.0145033 prot_G00082 + 0.00905254 prot_G00140 + 0.0133628 prot_G00189 + 0.0101651 prot_G00275 + 0.0110078 prot_G00433 + 0.00900086 prot_G00580 + 0.0137037 prot_G01061 + 0.0110085 prot_G01484 + 0.0500043 prot_G01687 + 0.0496691 prot_G01728 + 0.00296727 prot_P56768 + 0.00359532 prot_P56769 + 0.00648722 prot_P62090 -> Oxidized ferredoxin + Superoxide  (chloroplast)
   Genes: ATSah_0_CG10580 and ATSah_0_CG10590 and ATSah_0_1G12040 and ATSah_0_1G17180 and ATSah_0_1G37070 and ATSah_0_1G37990 and ATSah_0_1G47530 and ATSah_0_1G50100 and ATSah_0_2G21460 and ATSah_0_2G46910 and ATSah_0_4G20600 and ATSah_0_5G62160 and AtCg00510 and AtCg00630 and AtCg01060

116. photosystem I (PSI_h_EXP_150), EC 1.97.1.12
   Oxidized ferredoxin + Photon + Reduced plastocyanin + 0.00779213 prot_G00015 + 0.00908125 prot_G00019 + 0.0145033 prot_G00082 + 0.00905254 prot_G00140 + 0.0133628 prot_G00189 + 0.0101651 prot_G00275 + 0.0110078 prot_G00433 + 0.00900086 prot_G00580 + 0.0137037 prot_G01061 + 0.0110085 prot_G01484 + 0.0500043 prot_G01687 + 0.0496691 prot_G01728 + 0.00296727 prot_P56768 + 0.00359532 prot_P56769 + 0.00648722 prot_P62090 -> Reduced ferredoxin + Oxidized plastocyanin  (chloroplast)
   Genes: ATSah_0_CG10580 and ATSah_0_CG10590 and ATSah_0_1G12040 and ATSah_0_1G17180 and ATSah_0_1G37070 and ATSah_0_1G37990 and ATSah_0_1G47530 and ATSah_0_1G50100 and ATSah_0_2G21460 and ATSah_0_2G46910 and ATSah_0_4G20600 and ATSah_0_5G62160 and AtCg00510 and AtCg00630 and AtCg01060
   KEGG R09542; MetaNetX MNXR112961

117. Mehler reaction, oxygen reduction from PSI (O2redPSI_h_EXP_151), EC 1.97.1.12
   O2, oxygen + Reduced ferredoxin + 0.00779213 prot_G00015 + 0.00908125 prot_G00019 + 0.0145033 prot_G00082 + 0.00905254 prot_G00140 + 0.0133628 prot_G00189 + 0.0101651 prot_G00275 + 0.0110078 prot_G00433 + 0.00900086 prot_G00580 + 0.0137037 prot_G01061 + 0.0110085 prot_G01484 + 0.0500043 prot_G01671 + 0.0496691 prot_G01676 + 0.00296727 prot_P56768 + 0.00359532 prot_P56769 + 0.00648722 prot_P62090 -> Oxidized ferredoxin + Superoxide  (chloroplast)
   Genes: ATSah_0_CG10510 and ATSah_0_CG10640 and ATSah_0_1G12040 and ATSah_0_1G17180 and ATSah_0_1G37070 and ATSah_0_1G37990 and ATSah_0_1G47530 and ATSah_0_1G50100 and ATSah_0_2G21460 and ATSah_0_2G46910 and ATSah_0_4G20600 and ATSah_0_5G62160 and AtCg00510 and AtCg00630 and AtCg01060

118. photosystem I (PSI_h_EXP_151), EC 1.97.1.12
   Oxidized ferredoxin + Photon + Reduced plastocyanin + 0.00779213 prot_G00015 + 0.00908125 prot_G00019 + 0.0145033 prot_G00082 + 0.00905254 prot_G00140 + 0.0133628 prot_G00189 + 0.0101651 prot_G00275 + 0.0110078 prot_G00433 + 0.00900086 prot_G00580 + 0.0137037 prot_G01061 + 0.0110085 prot_G01484 + 0.0500043 prot_G01671 + 0.0496691 prot_G01676 + 0.00296727 prot_P56768 + 0.00359532 prot_P56769 + 0.00648722 prot_P62090 -> Reduced ferredoxin + Oxidized plastocyanin  (chloroplast)
   Genes: ATSah_0_CG10510 and ATSah_0_CG10640 and ATSah_0_1G12040 and ATSah_0_1G17180 and ATSah_0_1G37070 and ATSah_0_1G37990 and ATSah_0_1G47530 and ATSah_0_1G50100 and ATSah_0_2G21460 and ATSah_0_2G46910 and ATSah_0_4G20600 and ATSah_0_5G62160 and AtCg00510 and AtCg00630 and AtCg01060
   KEGG R09542; MetaNetX MNXR112961

119. Mehler reaction, oxygen reduction from PSI (O2redPSI_h_EXP_152), EC 1.97.1.12
   O2, oxygen + Reduced ferredoxin + 0.00779213 prot_G00015 + 0.00908125 prot_G00019 + 0.0145033 prot_G00082 + 0.00905254 prot_G00140 + 0.0133628 prot_G00189 + 0.0101651 prot_G00275 + 0.0110078 prot_G00433 + 0.00900086 prot_G00580 + 0.0137037 prot_G01061 + 0.0110085 prot_G01484 + 0.0496691 prot_G01578 + 0.0500043 prot_G01688 + 0.00296727 prot_P56768 + 0.00359532 prot_P56769 + 0.00648722 prot_P62090 -> Oxidized ferredoxin + Superoxide  (chloroplast)
   Genes: ATSah_0_CG10500 and ATSah_0_CG10650 and ATSah_0_1G12040 and ATSah_0_1G17180 and ATSah_0_1G37070 and ATSah_0_1G37990 and ATSah_0_1G47530 and ATSah_0_1G50100 and ATSah_0_2G21460 and ATSah_0_2G46910 and ATSah_0_4G20600 and ATSah_0_5G62160 and AtCg00510 and AtCg00630 and AtCg01060

120. photosystem I (PSI_h_EXP_152), EC 1.97.1.12
   Oxidized ferredoxin + Photon + Reduced plastocyanin + 0.00779213 prot_G00015 + 0.00908125 prot_G00019 + 0.0145033 prot_G00082 + 0.00905254 prot_G00140 + 0.0133628 prot_G00189 + 0.0101651 prot_G00275 + 0.0110078 prot_G00433 + 0.00900086 prot_G00580 + 0.0137037 prot_G01061 + 0.0110085 prot_G01484 + 0.0496691 prot_G01578 + 0.0500043 prot_G01688 + 0.00296727 prot_P56768 + 0.00359532 prot_P56769 + 0.00648722 prot_P62090 -> Reduced ferredoxin + Oxidized plastocyanin  (chloroplast)
   Genes: ATSah_0_CG10500 and ATSah_0_CG10650 and ATSah_0_1G12040 and ATSah_0_1G17180 and ATSah_0_1G37070 and ATSah_0_1G37990 and ATSah_0_1G47530 and ATSah_0_1G50100 and ATSah_0_2G21460 and ATSah_0_2G46910 and ATSah_0_4G20600 and ATSah_0_5G62160 and AtCg00510 and AtCg00630 and AtCg01060
   KEGG R09542; MetaNetX MNXR112961

121. Mehler reaction, oxygen reduction from PSI (O2redPSI_h_EXP_153), EC 1.97.1.12
   O2, oxygen + Reduced ferredoxin + 0.00779213 prot_G00015 + 0.00908125 prot_G00019 + 0.0145033 prot_G00082 + 0.00905254 prot_G00140 + 0.0133628 prot_G00189 + 0.0101651 prot_G00275 + 0.0110078 prot_G00433 + 0.00900086 prot_G00580 + 0.0137037 prot_G01061 + 0.0110085 prot_G01484 + 0.0500043 prot_G01671 + 0.0496691 prot_G01728 + 0.00296727 prot_P56768 + 0.00359532 prot_P56769 + 0.00648722 prot_P62090 -> Oxidized ferredoxin + Superoxide  (chloroplast)
   Genes: ATSah_0_CG10510 and ATSah_0_CG10580 and ATSah_0_1G12040 and ATSah_0_1G17180 and ATSah_0_1G37070 and ATSah_0_1G37990 and ATSah_0_1G47530 and ATSah_0_1G50100 and ATSah_0_2G21460 and ATSah_0_2G46910 and ATSah_0_4G20600 and ATSah_0_5G62160 and AtCg00510 and AtCg00630 and AtCg01060

122. photosystem I (PSI_h_EXP_153), EC 1.97.1.12
   Oxidized ferredoxin + Photon + Reduced plastocyanin + 0.00779213 prot_G00015 + 0.00908125 prot_G00019 + 0.0145033 prot_G00082 + 0.00905254 prot_G00140 + 0.0133628 prot_G00189 + 0.0101651 prot_G00275 + 0.0110078 prot_G00433 + 0.00900086 prot_G00580 + 0.0137037 prot_G01061 + 0.0110085 prot_G01484 + 0.0500043 prot_G01671 + 0.0496691 prot_G01728 + 0.00296727 prot_P56768 + 0.00359532 prot_P56769 + 0.00648722 prot_P62090 -> Reduced ferredoxin + Oxidized plastocyanin  (chloroplast)
   Genes: ATSah_0_CG10510 and ATSah_0_CG10580 and ATSah_0_1G12040 and ATSah_0_1G17180 and ATSah_0_1G37070 and ATSah_0_1G37990 and ATSah_0_1G47530 and ATSah_0_1G50100 and ATSah_0_2G21460 and ATSah_0_2G46910 and ATSah_0_4G20600 and ATSah_0_5G62160 and AtCg00510 and AtCg00630 and AtCg01060
   KEGG R09542; MetaNetX MNXR112961

123. Mehler reaction, oxygen reduction from PSI (O2redPSI_h_EXP_154), EC 1.97.1.12
   O2, oxygen + Reduced ferredoxin + 0.00779213 prot_G00015 + 0.00908125 prot_G00019 + 0.0145033 prot_G00082 + 0.00905254 prot_G00140 + 0.0133628 prot_G00189 + 0.0101651 prot_G00275 + 0.0110078 prot_G00433 + 0.00900086 prot_G00580 + 0.0137037 prot_G01061 + 0.0110085 prot_G01484 + 0.0496691 prot_G01578 + 0.0500043 prot_G01687 + 0.00296727 prot_P56768 + 0.00359532 prot_P56769 + 0.00648722 prot_P62090 -> Oxidized ferredoxin + Superoxide  (chloroplast)
   Genes: ATSah_0_CG10500 and ATSah_0_CG10590 and ATSah_0_1G12040 and ATSah_0_1G17180 and ATSah_0_1G37070 and ATSah_0_1G37990 and ATSah_0_1G47530 and ATSah_0_1G50100 and ATSah_0_2G21460 and ATSah_0_2G46910 and ATSah_0_4G20600 and ATSah_0_5G62160 and AtCg00510 and AtCg00630 and AtCg01060

124. photosystem I (PSI_h_EXP_154), EC 1.97.1.12
   Oxidized ferredoxin + Photon + Reduced plastocyanin + 0.00779213 prot_G00015 + 0.00908125 prot_G00019 + 0.0145033 prot_G00082 + 0.00905254 prot_G00140 + 0.0133628 prot_G00189 + 0.0101651 prot_G00275 + 0.0110078 prot_G00433 + 0.00900086 prot_G00580 + 0.0137037 prot_G01061 + 0.0110085 prot_G01484 + 0.0496691 prot_G01578 + 0.0500043 prot_G01687 + 0.00296727 prot_P56768 + 0.00359532 prot_P56769 + 0.00648722 prot_P62090 -> Reduced ferredoxin + Oxidized plastocyanin  (chloroplast)
   Genes: ATSah_0_CG10500 and ATSah_0_CG10590 and ATSah_0_1G12040 and ATSah_0_1G17180 and ATSah_0_1G37070 and ATSah_0_1G37990 and ATSah_0_1G47530 and ATSah_0_1G50100 and ATSah_0_2G21460 and ATSah_0_2G46910 and ATSah_0_4G20600 and ATSah_0_5G62160 and AtCg00510 and AtCg00630 and AtCg01060
   KEGG R09542; MetaNetX MNXR112961

125. Mehler reaction, oxygen reduction from PSI (O2redPSI_h_EXP_155), EC 1.97.1.12
   O2, oxygen + Reduced ferredoxin + 0.00779213 prot_G00015 + 0.00908125 prot_G00019 + 0.0145033 prot_G00082 + 0.00905254 prot_G00140 + 0.0133628 prot_G00189 + 0.0101651 prot_G00275 + 0.0110078 prot_G00433 + 0.00900086 prot_G00580 + 0.0137037 prot_G01061 + 0.0110085 prot_G01484 + 0.0496691 prot_G01578 + 0.0500043 prot_G01671 + 0.00296727 prot_P56768 + 0.00359532 prot_P56769 + 0.00648722 prot_P62090 -> Oxidized ferredoxin + Superoxide  (chloroplast)
   Genes: ATSah_0_CG10500 and ATSah_0_CG10510 and ATSah_0_1G12040 and ATSah_0_1G17180 and ATSah_0_1G37070 and ATSah_0_1G37990 and ATSah_0_1G47530 and ATSah_0_1G50100 and ATSah_0_2G21460 and ATSah_0_2G46910 and ATSah_0_4G20600 and ATSah_0_5G62160 and AtCg00510 and AtCg00630 and AtCg01060

126. photosystem I (PSI_h_EXP_155), EC 1.97.1.12
   Oxidized ferredoxin + Photon + Reduced plastocyanin + 0.00779213 prot_G00015 + 0.00908125 prot_G00019 + 0.0145033 prot_G00082 + 0.00905254 prot_G00140 + 0.0133628 prot_G00189 + 0.0101651 prot_G00275 + 0.0110078 prot_G00433 + 0.00900086 prot_G00580 + 0.0137037 prot_G01061 + 0.0110085 prot_G01484 + 0.0496691 prot_G01578 + 0.0500043 prot_G01671 + 0.00296727 prot_P56768 + 0.00359532 prot_P56769 + 0.00648722 prot_P62090 -> Reduced ferredoxin + Oxidized plastocyanin  (chloroplast)
   Genes: ATSah_0_CG10500 and ATSah_0_CG10510 and ATSah_0_1G12040 and ATSah_0_1G17180 and ATSah_0_1G37070 and ATSah_0_1G37990 and ATSah_0_1G47530 and ATSah_0_1G50100 and ATSah_0_2G21460 and ATSah_0_2G46910 and ATSah_0_4G20600 and ATSah_0_5G62160 and AtCg00510 and AtCg00630 and AtCg01060
   KEGG R09542; MetaNetX MNXR112961

127. Mehler reaction, oxygen reduction from PSI (O2redPSI_h_EXP_156), EC 1.97.1.12
   O2, oxygen + Reduced ferredoxin + 0.00779213 prot_G00015 + 0.00908125 prot_G00019 + 0.0145033 prot_G00082 + 0.00905254 prot_G00140 + 0.0133628 prot_G00189 + 0.0101651 prot_G00275 + 0.0110078 prot_G00433 + 0.00900086 prot_G00580 + 0.0137037 prot_G01061 + 0.0110085 prot_G01484 + 0.0500043 prot_G01580 + 0.0261082 prot_G01590 + 0.00296727 prot_P56768 + 0.00359532 prot_P56769 + 0.00648722 prot_P62090 -> Oxidized ferredoxin + Superoxide  (chloroplast)
   Genes: ATSah_0_CG10220 and ATSah_0_CG10690 and ATSah_0_1G12040 and ATSah_0_1G17180 and ATSah_0_1G37070 and ATSah_0_1G37990 and ATSah_0_1G47530 and ATSah_0_1G50100 and ATSah_0_2G21460 and ATSah_0_2G46910 and ATSah_0_4G20600 and ATSah_0_5G62160 and AtCg00510 and AtCg00630 and AtCg01060

128. photosystem I (PSI_h_EXP_156), EC 1.97.1.12
   Oxidized ferredoxin + Photon + Reduced plastocyanin + 0.00779213 prot_G00015 + 0.00908125 prot_G00019 + 0.0145033 prot_G00082 + 0.00905254 prot_G00140 + 0.0133628 prot_G00189 + 0.0101651 prot_G00275 + 0.0110078 prot_G00433 + 0.00900086 prot_G00580 + 0.0137037 prot_G01061 + 0.0110085 prot_G01484 + 0.0500043 prot_G01580 + 0.0261082 prot_G01590 + 0.00296727 prot_P56768 + 0.00359532 prot_P56769 + 0.00648722 prot_P62090 -> Reduced ferredoxin + Oxidized plastocyanin  (chloroplast)
   Genes: ATSah_0_CG10220 and ATSah_0_CG10690 and ATSah_0_1G12040 and ATSah_0_1G17180 and ATSah_0_1G37070 and ATSah_0_1G37990 and ATSah_0_1G47530 and ATSah_0_1G50100 and ATSah_0_2G21460 and ATSah_0_2G46910 and ATSah_0_4G20600 and ATSah_0_5G62160 and AtCg00510 and AtCg00630 and AtCg01060
   KEGG R09542; MetaNetX MNXR112961

129. Mehler reaction, oxygen reduction from PSI (O2redPSI_h_EXP_157), EC 1.97.1.12
   O2, oxygen + Reduced ferredoxin + 0.00779213 prot_G00015 + 0.00908125 prot_G00019 + 0.0145033 prot_G00082 + 0.00905254 prot_G00140 + 0.0133628 prot_G00189 + 0.0101651 prot_G00275 + 0.0110078 prot_G00433 + 0.00900086 prot_G00580 + 0.0137037 prot_G01061 + 0.0110085 prot_G01484 + 0.0261082 prot_G01590 + 0.0500043 prot_G01688 + 0.00296727 prot_P56768 + 0.00359532 prot_P56769 + 0.00648722 prot_P62090 -> Oxidized ferredoxin + Superoxide  (chloroplast)
   Genes: ATSah_0_CG10220 and ATSah_0_CG10650 and ATSah_0_1G12040 and ATSah_0_1G17180 and ATSah_0_1G37070 and ATSah_0_1G37990 and ATSah_0_1G47530 and ATSah_0_1G50100 and ATSah_0_2G21460 and ATSah_0_2G46910 and ATSah_0_4G20600 and ATSah_0_5G62160 and AtCg00510 and AtCg00630 and AtCg01060

130. photosystem I (PSI_h_EXP_157), EC 1.97.1.12
   Oxidized ferredoxin + Photon + Reduced plastocyanin + 0.00779213 prot_G00015 + 0.00908125 prot_G00019 + 0.0145033 prot_G00082 + 0.00905254 prot_G00140 + 0.0133628 prot_G00189 + 0.0101651 prot_G00275 + 0.0110078 prot_G00433 + 0.00900086 prot_G00580 + 0.0137037 prot_G01061 + 0.0110085 prot_G01484 + 0.0261082 prot_G01590 + 0.0500043 prot_G01688 + 0.00296727 prot_P56768 + 0.00359532 prot_P56769 + 0.00648722 prot_P62090 -> Reduced ferredoxin + Oxidized plastocyanin  (chloroplast)
   Genes: ATSah_0_CG10220 and ATSah_0_CG10650 and ATSah_0_1G12040 and ATSah_0_1G17180 and ATSah_0_1G37070 and ATSah_0_1G37990 and ATSah_0_1G47530 and ATSah_0_1G50100 and ATSah_0_2G21460 and ATSah_0_2G46910 and ATSah_0_4G20600 and ATSah_0_5G62160 and AtCg00510 and AtCg00630 and AtCg01060
   KEGG R09542; MetaNetX MNXR112961

131. Mehler reaction, oxygen reduction from PSI (O2redPSI_h_EXP_158), EC 1.97.1.12
   O2, oxygen + Reduced ferredoxin + 0.00779213 prot_G00015 + 0.00908125 prot_G00019 + 0.0145033 prot_G00082 + 0.00905254 prot_G00140 + 0.0133628 prot_G00189 + 0.0101651 prot_G00275 + 0.0110078 prot_G00433 + 0.00900086 prot_G00580 + 0.0137037 prot_G01061 + 0.0110085 prot_G01484 + 0.0261082 prot_G01590 + 0.0500043 prot_G01687 + 0.00296727 prot_P56768 + 0.00359532 prot_P56769 + 0.00648722 prot_P62090 -> Oxidized ferredoxin + Superoxide  (chloroplast)
   Genes: ATSah_0_CG10220 and ATSah_0_CG10590 and ATSah_0_1G12040 and ATSah_0_1G17180 and ATSah_0_1G37070 and ATSah_0_1G37990 and ATSah_0_1G47530 and ATSah_0_1G50100 and ATSah_0_2G21460 and ATSah_0_2G46910 and ATSah_0_4G20600 and ATSah_0_5G62160 and AtCg00510 and AtCg00630 and AtCg01060

132. photosystem I (PSI_h_EXP_158), EC 1.97.1.12
   Oxidized ferredoxin + Photon + Reduced plastocyanin + 0.00779213 prot_G00015 + 0.00908125 prot_G00019 + 0.0145033 prot_G00082 + 0.00905254 prot_G00140 + 0.0133628 prot_G00189 + 0.0101651 prot_G00275 + 0.0110078 prot_G00433 + 0.00900086 prot_G00580 + 0.0137037 prot_G01061 + 0.0110085 prot_G01484 + 0.0261082 prot_G01590 + 0.0500043 prot_G01687 + 0.00296727 prot_P56768 + 0.00359532 prot_P56769 + 0.00648722 prot_P62090 -> Reduced ferredoxin + Oxidized plastocyanin  (chloroplast)
   Genes: ATSah_0_CG10220 and ATSah_0_CG10590 and ATSah_0_1G12040 and ATSah_0_1G17180 and ATSah_0_1G37070 and ATSah_0_1G37990 and ATSah_0_1G47530 and ATSah_0_1G50100 and ATSah_0_2G21460 and ATSah_0_2G46910 and ATSah_0_4G20600 and ATSah_0_5G62160 and AtCg00510 and AtCg00630 and AtCg01060
   KEGG R09542; MetaNetX MNXR112961

133. Mehler reaction, oxygen reduction from PSI (O2redPSI_h_EXP_159), EC 1.97.1.12
   O2, oxygen + Reduced ferredoxin + 0.00779213 prot_G00015 + 0.00908125 prot_G00019 + 0.0145033 prot_G00082 + 0.00905254 prot_G00140 + 0.0133628 prot_G00189 + 0.0101651 prot_G00275 + 0.0110078 prot_G00433 + 0.00900086 prot_G00580 + 0.0137037 prot_G01061 + 0.0110085 prot_G01484 + 0.0261082 prot_G01590 + 0.0500043 prot_G01671 + 0.00296727 prot_P56768 + 0.00359532 prot_P56769 + 0.00648722 prot_P62090 -> Oxidized ferredoxin + Superoxide  (chloroplast)
   Genes: ATSah_0_CG10220 and ATSah_0_CG10510 and ATSah_0_1G12040 and ATSah_0_1G17180 and ATSah_0_1G37070 and ATSah_0_1G37990 and ATSah_0_1G47530 and ATSah_0_1G50100 and ATSah_0_2G21460 and ATSah_0_2G46910 and ATSah_0_4G20600 and ATSah_0_5G62160 and AtCg00510 and AtCg00630 and AtCg01060

134. photosystem I (PSI_h_EXP_159), EC 1.97.1.12
   Oxidized ferredoxin + Photon + Reduced plastocyanin + 0.00779213 prot_G00015 + 0.00908125 prot_G00019 + 0.0145033 prot_G00082 + 0.00905254 prot_G00140 + 0.0133628 prot_G00189 + 0.0101651 prot_G00275 + 0.0110078 prot_G00433 + 0.00900086 prot_G00580 + 0.0137037 prot_G01061 + 0.0110085 prot_G01484 + 0.0261082 prot_G01590 + 0.0500043 prot_G01671 + 0.00296727 prot_P56768 + 0.00359532 prot_P56769 + 0.00648722 prot_P62090 -> Reduced ferredoxin + Oxidized plastocyanin  (chloroplast)
   Genes: ATSah_0_CG10220 and ATSah_0_CG10510 and ATSah_0_1G12040 and ATSah_0_1G17180 and ATSah_0_1G37070 and ATSah_0_1G37990 and ATSah_0_1G47530 and ATSah_0_1G50100 and ATSah_0_2G21460 and ATSah_0_2G46910 and ATSah_0_4G20600 and ATSah_0_5G62160 and AtCg00510 and AtCg00630 and AtCg01060
   KEGG R09542; MetaNetX MNXR112961

135. Mehler reaction, oxygen reduction from PSI (O2redPSI_h_EXP_16), EC 1.97.1.12
   O2, oxygen + Reduced ferredoxin + 0.00779213 prot_G00015 + 0.0145033 prot_G00082 + 0.00905254 prot_G00140 + 0.0101651 prot_G00275 + 0.0110078 prot_G00433 + 0.00904034 prot_G00725 + 0.0137037 prot_G01061 + 0.00888745 prot_G01092 + 0.01352 prot_G01126 + 0.0110085 prot_G01484 + 0.0500043 prot_G01580 + 0.0261082 prot_G01590 + 0.00296727 prot_P56768 + 0.00359532 prot_P56769 + 0.00648722 prot_P62090 -> Oxidized ferredoxin + Superoxide  (chloroplast)
   Genes: ATSah_0_CG10220 and ATSah_0_CG10690 and ATSah_0_1G17180 and ATSah_0_1G37070 and ATSah_0_1G37990 and ATSah_0_1G50100 and ATSah_0_2G46910 and ATSah_0_3G25290 and ATSah_0_4G13720 and ATSah_0_4G20600 and ATSah_0_4G37200 and ATSah_0_5G62160 and AtCg00510 and AtCg00630 and AtCg01060